Organism: Haemophilus somnus 2336
Category: Metabolite Pathway / Metabolic
Propagated by homology from SMP0002076

Description:
Most bacteria, including Escherichia coli, are composed of murein which protects and stabilizes the cell wall. Over half of the murein is broken down by Escherichia coli and recycled for the next generation. The main muropeptide is GlcNAc-anhydro-N-acetylmuramic acid (anhMurNAc)-l-Ala-γ-d-Glu-meso-Dap-d-Ala which enters the cytoplasm by AmpG protein. The peptide is then released from the muropeptide. 1,6-Anhydro-N-acetylmuramic acid (anhMurNAc) is recycled by its conversion to N-acetylglucosamine-phosphate (GlcNAc-P). The sugar is phosphorylated by anhydro-N-acetylmuramic acid kinase (AnmK) to produce MurNAc-P. Etherase cleaves MurNAc-P to produce N-acetyl-D-glucosamine 6-phosphate. The product can undergo further degradation or be recycled into peptidoglycan monomers. The pathway's final product is a peptidoglycan biosynthesis precursor, UDP-N-acetyl-α-D-muramate. The enzyme muropeptide ligase (mpl), attaches the recovered Ala-Glu-DAP tripeptide to the precursor UDP-N-acetyl-α-D-muramate to return to the peptide to the peptidoglycan biosynthetic pathway to synthesize the cell wall.

Pathway: 1,6-Anhydro-N-acetylmuramic Acid Recycling (SMP0710181)